One subsystem of AGORA2 Enterococcus faecalis T14, a genome-scale metabolic model of Enterococcus faecalis T14, version 2.01: 22 reactions and 16 genes.

1. Carbamoyl-Phosphate Synthase (Glutamine-Hydrolysing), EC 6.3.5.5
   2 ATP + L-glutamine + H2O + Bicarbonate -> 2 ADP + Carbamoyl phosphate + L-glutamate + 2 H+ + phosphate  (cytosol)
   Genes: 1158626.3.1611_1.peg or 1158626.3.1612_4.peg

2. aspartate carbamoyltransferase, EC 2.1.3.2
   L-aspartate + Carbamoyl phosphate -> N-Carbamoyl-L-aspartate + H+ + phosphate  (cytosol)
   Genes: 1158626.3.1614_5.peg

3. Dihydroorotase, EC 3.5.2.3
   (S)-dihydroorotate + H2O <-> N-Carbamoyl-L-aspartate + H+  (cytosol)
   Genes: 1158626.3.1613_6.peg

4. CTP Synthase (Glutamine), EC 6.3.4.2
   ATP + L-glutamine + H2O + UTP -> ADP + CTP + L-glutamate + 2 H+ + phosphate  (cytosol)
   Genes: 1158626.3.1111_19.peg

5. Fumarate dependent DHORD, EC 1.3.98.1
   (S)-dihydroorotate + Fumarate -> Orotate + Succinate  (cytosol)
   Genes: 1158626.3.2241_8.peg or 1158626.3.315_9.peg

6. Orotidine-5-phosphate pyrophosphate phosphoribosyltransferase, EC 2.4.2.10
   Orotate + 5-Phospho-alpha-D-ribose 1-diphosphate -> Orotidine 5-phosphate + Diphosphate  (cytosol)
   Genes: 1158626.3.1607_13.peg

7. Orotidine-5-Phosphate Decarboxylase, EC 4.1.1.23
   H+ + Orotidine 5-phosphate -> CO2 + UMP  (cytosol)
   Genes: 1158626.3.1608_14.peg

8. Uridine Kinase (ATP:Uridine), EC 2.7.1.213, 2.7.1.48
   ATP + Uridine -> ADP + H+ + UMP  (cytosol)
   Genes: UCQ_RS07640

9. cytidine kinase (dCTP:Cytidine), EC 2.7.1.48
   Cytidine + dCTP -> CMP + dCDP + H+  (cytosol)
   Genes: UCQ_RS07640

10. cytidine kinase (dUTP:Cytidine), EC 2.7.1.48
   Cytidine + dUTP -> CMP + dUDP + H+  (cytosol)
   Genes: UCQ_RS07640

11. cytidine kinase (dATP:Cytidine), EC 2.7.1.48
   Cytidine + dATP -> CMP + dADP + H+  (cytosol)
   Genes: UCQ_RS07640

12. cytidine kinase (dGTP:Cytidine), EC 2.7.1.48
   Cytidine + dGTP -> CMP + dGDP + H+  (cytosol)
   Genes: UCQ_RS07640

13. cytidine kinase (dTTP:Cytidine), EC 2.7.1.48
   Cytidine + dTTP -> CMP + dTDP + H+  (cytosol)
   Genes: UCQ_RS07640

14. uridine kinase (GTP:Uridine), EC 2.7.1.48
   GTP + Uridine -> GDP + H+ + UMP  (cytosol)
   Genes: UCQ_RS07640

15. uridine kinase (ITP:Uridine), EC 2.7.1.48
   ITP(3-) + Uridine -> H+ + IDP(3-) + UMP  (cytosol)
   Genes: UCQ_RS07640

16. uridine kinase (UTP:Uridine), EC 2.7.1.48
   Uridine + UTP -> H+ + UDP + UMP  (cytosol)
   Genes: UCQ_RS07640

17. uridine kinase (dCTP:Uridine), EC 2.7.1.48
   dCTP + Uridine -> dCDP + H+ + UMP  (cytosol)
   Genes: UCQ_RS07640

18. uridine kinase (dUTP:Uridine), EC 2.7.1.48
   dUTP + Uridine -> dUDP + H+ + UMP  (cytosol)
   Genes: UCQ_RS07640

19. uridine kinase (dATP:Uridine), EC 2.7.1.48
   dATP + Uridine -> dADP + H+ + UMP  (cytosol)
   Genes: UCQ_RS07640

20. uridine kinase (dGTP:Uridine), EC 2.7.1.48
   dGTP + Uridine -> dGDP + H+ + UMP  (cytosol)
   Genes: UCQ_RS07640

21. uridine kinase (dTTP:Uridine), EC 2.7.1.48
   dTTP + Uridine -> dTDP + H+ + UMP  (cytosol)
   Genes: UCQ_RS07640

22. yUMP synthetase, EC 4.2.1.70
   alpha-D-Ribose 5-phosphate + uracil <-> H2O + Pseudouridine 5-phosphate  (cytosol)
   Genes: (UCQ_RS10135 and (UCQ_RS04860 or UCQ_RS17245)) or unknown genes and UCQ_RS10985 and UCQ_RS11845 and UCQ_RS06905 and unknown gene)

Subsystem: Pyrimidine synthesis